pyrimidine deoxyribonucleosides degradation in an organism or community that the file does not name
Subsystem of BH (cumbof/muODE), a genome-scale metabolic model of an organism or community that the file does not name. It holds 7 reactions and 2 genes.

1. Uridine:phosphate alpha-D-ribosyltransferase, EC 2.4.2.3, 2.4.2.2
   Phosphate + Uridine <=> Uracil + Ribose 1-phosphate  (cytosol)
   Genes: CP136423_1_806
   KEGG R01876; MetaNetX MNXR103377

2. deoxyuridine:orthophosphate 2-deoxy-D-ribosyltransferase, EC 2.4.2.3, 2.4.2.2
   Phosphate + Deoxyuridine <=> Uracil + deoxyribose-1-phosphate  (cytosol)
   Genes: CP136423_1_2653
   KEGG R02484; MetaNetX MNXR97818

3. Deoxyguanosine:orthophosphate ribosyltransferase, EC 2.4.2.1
   Phosphate + Deoxyguanosine <=> Guanine + deoxyribose-1-phosphate  (cytosol)
   Genes: CP136423_1_2653
   KEGG R01969; MetaNetX MNXR103346

4. Deoxyinosine:orthophosphate ribosyltransferase, EC 2.4.2.1
   Phosphate + Deoxyinosine <=> HYXN + deoxyribose-1-phosphate  (cytosol)
   Genes: CP136423_1_2653
   KEGG R02748; MetaNetX MNXR103348

5. Cytidine:orthophosphate alpha-D-ribosyltransferase, EC 2.4.2.3, 2.4.2.2
   Phosphate + Cytidine <=> Ribose 1-phosphate + Cytosine  (cytosol)
   Genes: CP136423_1_806
   KEGG R02296; MetaNetX MNXR103376

6. 5-fluorouridine:phosphate alpha-D-ribosyltransferase, EC 2.4.2.3, 2.4.2.2
   Ribose 1-phosphate + 5-FU <=> Phosphate + 5-Fluorouridine  (cytosol)
   Genes: CP136423_1_806
   KEGG R08229; MetaNetX MNXR111790

7. Pyrimidine-nucleoside:orthophosphate alpha-D-ribosyltransferase, EC 2.4.2.3, 2.4.2.2
   Phosphate + N-D-Ribosylpyrimidine => H+ + Ribose 1-phosphate + Pyrimidine  (cytosol)
   Genes: CP136423_1_806
   KEGG R02298; MetaNetX MNXR107431